PWY2 in an organism or community that the file does not name
Subsystem of ecoli_k12_genome (kshitijtandon/fisabio-gapseq-workshop), a genome-scale metabolic model of an organism or community that the file does not name. It holds 4 reactions and 1 gene.

- 2 H2O2 => 2 H2O + O2 in the cytosol. hydrogen-peroxide:hydrogen-peroxide oxidoreductase (EC 1.11.1.6, 1.11.1.21), encoded by YP_025308.1. KEGG R00009; MetaNetX MNXR96455.
- H2O2 + Methanol => 2 H2O + Formaldehyde in the cytosol. methanol:hydrogen-peroxide oxidoreductase (EC 1.11.1.6, 1.11.1.21), encoded by YP_025308.1. KEGG R00602; MetaNetX MNXR103159.
- 3 O2 + 2 3-Hydroxyanthranilate => 3 H2O2 + Cinnavalininate in the cytosol. Hydorogen-peroxide:hydrogen-peroxide oxidoreductase (EC 1.11.1.6), encoded by YP_025308.1.
- 4 O2 + 2 3-Hydroxyanthranilate => 2 H+ + 2 H2O2 + 2 O2- + Cinnavalininate in the cytosol. Hydorogen-peroxide:hydrogen-peroxide oxidoreductase (EC 1.11.1.6, 1.11.1.21), encoded by YP_025308.1.